Transport, Outer Membrane Porin in an organism or community that the file does not name (part 2 of 2)
Subsystem of P3_E10 (Mvgnu/glyclact), a genome-scale metabolic model of an organism or community that the file does not name. It holds 282 reactions and 10 genes.
The model file names no subsystems; reactions are grouped by the subsystem or pathway that their identifiers have in BiGG, VMH, KEGG or MetaCyc, so a group may be only a fragment of its pathway.

- Glycine betaine [extracellular space] <-> Glycine betaine [periplasm]. Glycine betaine transport via diffusion (extracellular to periplasm), encoded by CIOKGNMK_01340 or CIOKGNMK_01804 or CIOKGNMK_02784.
- Glycerol 2-phosphate [extracellular space] <-> Glycerol 2-phosphate [periplasm]. Glycerol-2-phosphate transport via diffusion (extracellular to periplasm), encoded by CIOKGNMK_01340 or CIOKGNMK_01804 or CIOKGNMK_02784.
- Glycerol 3-phosphate [extracellular space] <-> Glycerol 3-phosphate [periplasm]. Glycerol-3-phosphate transport via diffusion (extracellular to periplasm), encoded by CIOKGNMK_01340 or CIOKGNMK_01804 or CIOKGNMK_02784.
- (R)-Glycerate [extracellular space] <-> (R)-Glycerate [periplasm]. D-glycerate transport via diffusion (extracellular to periplasm), encoded by CIOKGNMK_01340 or CIOKGNMK_01804 or CIOKGNMK_02784.
- Glycolate [extracellular space] <-> Glycolate [periplasm]. Glycolate transport via diffusion (extracellular to periplasm), encoded by CIOKGNMK_01340 or CIOKGNMK_01804 or CIOKGNMK_02784.
- Glycerol [extracellular space] <-> Glycerol [periplasm]. Glycerol transport via diffusion (extracellular to periplasm), encoded by CIOKGNMK_00230 or CIOKGNMK_01340 or CIOKGNMK_01696 or CIOKGNMK_01804 or CIOKGNMK_02447 or CIOKGNMK_02784.
- Glycine [extracellular space] <-> Glycine [periplasm]. Glycine transport via diffusion (extracellular to periplasm), encoded by CIOKGNMK_01340 or CIOKGNMK_01804 or CIOKGNMK_02784.
- GMP [extracellular space] <-> GMP [periplasm]. GMP transport via diffusion (extracellular to periplasm), encoded by CIOKGNMK_01340 or CIOKGNMK_01804 or CIOKGNMK_02784.
- Guanosine [extracellular space] <-> Guanosine [periplasm]. Guanosine transport via diffusion (extracellular to periplasm), encoded by CIOKGNMK_01340 or CIOKGNMK_01804 or CIOKGNMK_02784.
- Reduced glutathione [extracellular space] <-> Reduced glutathione [periplasm]. Glutathione transport via diffusion (extracellular to periplasm), encoded by CIOKGNMK_01340 or CIOKGNMK_01804 or CIOKGNMK_02784.
- GTP [extracellular space] <-> GTP [periplasm]. GTP transport via diffusion (extracellular to periplasm), encoded by CIOKGNMK_01340 or CIOKGNMK_01804 or CIOKGNMK_02784.
- Hydrogen peroxide [extracellular space] <-> Hydrogen peroxide [periplasm]. Hydrogen peroxide transport via diffusion (external), encoded by CIOKGNMK_01340 or CIOKGNMK_01804 or CIOKGNMK_02784 (can also be spontaneous).
- H2O [extracellular space] <-> H2O [periplasm]. H2O transport via diffusion (extracellular to periplasm), encoded by CIOKGNMK_00230 or CIOKGNMK_01340 or CIOKGNMK_01365 or CIOKGNMK_01804 or CIOKGNMK_02447 or CIOKGNMK_02784 (can also be spontaneous).
- Hydrogen sulfide [extracellular space] <-> Hydrogen sulfide [periplasm]. H2s transport via diffusion (extracellular to periplasm), encoded by CIOKGNMK_01340 or CIOKGNMK_01804 or CIOKGNMK_02784.
- Hydrogen [extracellular space] <-> Hydrogen [periplasm]. Hydrogen transport via diffusion (extracellular to periplasm), encoded by CIOKGNMK_00230 or CIOKGNMK_01340 or CIOKGNMK_01804 or CIOKGNMK_02447 or CIOKGNMK_02784.
- 3-hydroxycinnamic acid [extracellular space] <-> 3-hydroxycinnamic acid [periplasm]. 3-hydroxycinnamic acid transport via diffusion (extracellular to periplasm), encoded by CIOKGNMK_01340 or CIOKGNMK_01804 or CIOKGNMK_02784.
- Mercury charged 2 [extracellular space] <-> Mercury charged 2 [periplasm]. Mercury (Hg+2) transport via diffusion (extracellular to periplasm), encoded by CIOKGNMK_01340 or CIOKGNMK_01804 or CIOKGNMK_02784.
- L-Histidine [extracellular space] <-> L-Histidine [periplasm]. L-histidine transport via diffusion (extracellular to periplasm), encoded by CIOKGNMK_01340 or CIOKGNMK_01804 or CIOKGNMK_02784.
- L-Homoserine [extracellular space] <-> L-Homoserine [periplasm]. L-homoserine transport via diffusion (extracellular to periplasm), encoded by CIOKGNMK_01340 or CIOKGNMK_01804 or CIOKGNMK_02784.
- 3-(3-hydroxy-phenyl)propionate [extracellular space] <-> 3-(3-hydroxy-phenyl)propionate [periplasm]. 3-(3-hydroxyphenyl)propionate transport via diffusion (extracellular to periplasm), encoded by CIOKGNMK_01340 or CIOKGNMK_01804 or CIOKGNMK_02784.
- Hexanoate (n-C6:0) [extracellular space] <-> Hexanoate (n-C6:0) [periplasm]. Hexanoate transport via diffusion (extracellular to periplasm), encoded by CIOKGNMK_00548 or CIOKGNMK_01340 or CIOKGNMK_01804 or CIOKGNMK_02784.
- Hypoxanthine [extracellular space] <-> Hypoxanthine [periplasm]. Hypoxanthine transport via diffusion (extracellular to periplasm), encoded by CIOKGNMK_00230 or CIOKGNMK_01340 or CIOKGNMK_01804 or CIOKGNMK_02447 or CIOKGNMK_02784.
- H+ [extracellular space] <-> H+ [periplasm]. Proton transport via diffusion (extracellular to periplasm), encoded by CIOKGNMK_00230 or CIOKGNMK_01340 or CIOKGNMK_01804 or CIOKGNMK_02447 or CIOKGNMK_02784.
- Isocitrate [extracellular space] <-> Isocitrate [periplasm]. Citrate transport via diffusion extracellular to periplasm, encoded by CIOKGNMK_01340 or CIOKGNMK_01804 or CIOKGNMK_02784.
- L-Idonate [extracellular space] <-> L-Idonate [periplasm]. L-idonate transport via diffusion (extracellular to periplasm), encoded by CIOKGNMK_01340 or CIOKGNMK_01804 or CIOKGNMK_02784.
- L-Isoleucine [extracellular space] <-> L-Isoleucine [periplasm]. L-isoleucine transport via diffusion (extracellular to periplasm), encoded by CIOKGNMK_00230 or CIOKGNMK_01340 or CIOKGNMK_01804 or CIOKGNMK_02447 or CIOKGNMK_02784.
- IMP [extracellular space] <-> IMP [periplasm]. IMP transport via diffusion (extracellular to periplasm), encoded by CIOKGNMK_01340 or CIOKGNMK_01804 or CIOKGNMK_02784.
- Indole [extracellular space] <-> Indole [periplasm]. Indole transport via diffusion (extracellular to periplasm), encoded by CIOKGNMK_01340 or CIOKGNMK_01804 or CIOKGNMK_02784.
- Myo-Inositol [extracellular space] <-> Myo-Inositol [periplasm]. Inositol transport via diffusion (extracellular to periplasm), encoded by CIOKGNMK_01340 or CIOKGNMK_01804 or CIOKGNMK_02784.
- Isethionic acid [extracellular space] <-> Isethionic acid [periplasm]. Isethionate transport via diffusion (extracellular to periplasm), encoded by CIOKGNMK_00230 or CIOKGNMK_01340 or CIOKGNMK_01804 or CIOKGNMK_02447 or CIOKGNMK_02784.
- Potassium [extracellular space] <-> Potassium [periplasm]. Potassium transport via diffusion (extracellular to periplasm), encoded by CIOKGNMK_00230 or CIOKGNMK_01340 or CIOKGNMK_01804 or CIOKGNMK_02447 or CIOKGNMK_02784.
- L-alanine-D-glutamate [extracellular space] <-> L-alanine-D-glutamate [periplasm]. L-alanyl-D-glutamate transport via diffusion (extracellular to periplasm), encoded by CIOKGNMK_01804 or CIOKGNMK_02784.
- L-alanine-L-glutamate [extracellular space] <-> L-alanine-L-glutamate [periplasm]. L-alanyl-L-glutamate transport via diffusion (extracellular to periplasm), encoded by CIOKGNMK_01804 or CIOKGNMK_02784.
- Lactose [extracellular space] <-> Lactose [periplasm]. Lactose transport via diffusion (extracellular to periplasm), encoded by CIOKGNMK_01340 or CIOKGNMK_01804 or CIOKGNMK_02784.
- L-Leucine [extracellular space] <-> L-Leucine [periplasm]. L-leucine transport via diffusion (extracellular to periplasm), encoded by CIOKGNMK_00230 or CIOKGNMK_01340 or CIOKGNMK_01804 or CIOKGNMK_02447 or CIOKGNMK_02784.
- Lipoate [extracellular space] <-> Lipoate [periplasm]. Lipoate transport via diffusion (extracellular to periplasm), encoded by CIOKGNMK_01804 or CIOKGNMK_02784.
- L-Lysine [extracellular space] <-> L-Lysine [periplasm]. L-lysine transport via diffusion (extracellular to periplasm), encoded by CIOKGNMK_00230 or CIOKGNMK_01340 or CIOKGNMK_01804 or CIOKGNMK_02447 or CIOKGNMK_02784.
- L-Lyxose [extracellular space] <-> L-Lyxose [periplasm]. L-Lyxose transport via diffusion (extracellular to periplasm), encoded by CIOKGNMK_01340 or CIOKGNMK_01804 or CIOKGNMK_02784.
- L-Lactate [extracellular space] <-> L-Lactate [periplasm]. L-lactate transport via diffusion (extracellular to periplasm), encoded by CIOKGNMK_01340 or CIOKGNMK_01804 or CIOKGNMK_02784.
- D-Malate [extracellular space] <-> D-Malate [periplasm]. D-Malate transport via diffusion (extracellular to periplasm), encoded by CIOKGNMK_01340 or CIOKGNMK_01804 or CIOKGNMK_02784.
- L-Malate [extracellular space] <-> L-Malate [periplasm]. Malate transport via diffusion (extracellular to periplasm), encoded by CIOKGNMK_01340 or CIOKGNMK_01804 or CIOKGNMK_02784.
- D-Mannose 6-phosphate [extracellular space] <-> D-Mannose 6-phosphate [periplasm]. Mannose 6-phosphate transport via diffusion (extracellular to periplasm), encoded by CIOKGNMK_01340 or CIOKGNMK_01804 or CIOKGNMK_02784.
- 2(alpha-D-Mannosyl)-D-glycerate [extracellular space] <-> 2(alpha-D-Mannosyl)-D-glycerate [periplasm]. 2-O-alpha-mannosyl-D-glycerate transport via diffusion (extracellular to periplasm), encoded by CIOKGNMK_01340 or CIOKGNMK_01804 or CIOKGNMK_02784.
- D-Mannose [extracellular space] <-> D-Mannose [periplasm]. D-mannose transport via diffusion (extracellular to periplasm), encoded by CIOKGNMK_01340 or CIOKGNMK_01804 or CIOKGNMK_02784.
- Melibiose [extracellular space] <-> Melibiose [periplasm]. Melibiose transport via diffusion (extracellular to periplasm), encoded by CIOKGNMK_01340 or CIOKGNMK_01804 or CIOKGNMK_02784.
- Methanol [extracellular space] <-> Methanol [periplasm]. Methanol transport via diffusion (extracellular to periplasm), encoded by CIOKGNMK_00230 or CIOKGNMK_01804 or CIOKGNMK_02447 or CIOKGNMK_02784 (can also be spontaneous).
- D-Methionine [extracellular space] <-> D-Methionine [periplasm]. D-methionine transport via diffusion (extracellular to periplasm), encoded by CIOKGNMK_01340 or CIOKGNMK_01804 or CIOKGNMK_02784.
- L-Methionine Sulfoxide [extracellular space] <-> L-Methionine Sulfoxide [periplasm]. L-methionine S-oxide diffusion (extracellular), encoded by CIOKGNMK_01340 or CIOKGNMK_01804 or CIOKGNMK_02784.
- L-methionine-R-sulfoxide [extracellular space] <-> L-methionine-R-sulfoxide [periplasm]. L-methionine R-oxide diffusion (extracellular), encoded by CIOKGNMK_01340 or CIOKGNMK_01804 or CIOKGNMK_02784.
- L-Methionine [extracellular space] <-> L-Methionine [periplasm]. L-methionine transport via diffusion (extracellular to periplasm), encoded by CIOKGNMK_01340 or CIOKGNMK_01804 or CIOKGNMK_02784.
- Magnesium [extracellular space] <-> Magnesium [periplasm]. Magnesium (Mg+2) transport via diffusion (extracellular to periplasm), encoded by CIOKGNMK_00230 or CIOKGNMK_01184 or CIOKGNMK_01340 or CIOKGNMK_01804 or CIOKGNMK_02447 or CIOKGNMK_02784.
- S-Methyl-L-methionine [extracellular space] <-> S-Methyl-L-methionine [periplasm]. S-methyl-L-methionine transport via diffusion (extracellular to periplasm), encoded by CIOKGNMK_01340 or CIOKGNMK_01804 or CIOKGNMK_02784.
- D-Mannitol [extracellular space] <-> D-Mannitol [periplasm]. Mannitol transport via diffusion (extracellular to periplasm), encoded by CIOKGNMK_01340 or CIOKGNMK_01804 or CIOKGNMK_02784.
- Manganese [extracellular space] <-> Manganese [periplasm]. Manganese (Mn+2) transport via diffusion (extracellular to periplasm), encoded by CIOKGNMK_00230 or CIOKGNMK_01340 or CIOKGNMK_01804 or CIOKGNMK_02447 or CIOKGNMK_02784.
- Molybdate [extracellular space] <-> Molybdate [periplasm]. Molybdate transport via diffusion (extracellular to periplasm), encoded by CIOKGNMK_00230 or CIOKGNMK_01340 or CIOKGNMK_01804 or CIOKGNMK_02447 or CIOKGNMK_02784.
- Methanesulfonate [extracellular space] <-> Methanesulfonate [periplasm]. Methanesulfonate transport via diffusion (extracellular to periplasm), encoded by CIOKGNMK_00230 or CIOKGNMK_01340 or CIOKGNMK_01804 or CIOKGNMK_02447 or CIOKGNMK_02784.
- Nitrous oxide [extracellular space] <-> Nitrous oxide [periplasm]. Nitrious oxide transport via diffusion (extracellular to periplasm), encoded by CIOKGNMK_01340 or CIOKGNMK_01804 or CIOKGNMK_02784.
- Nicotinate [extracellular space] <-> Nicotinate [periplasm]. Nicotinic acid transport via diffusion (extracellular to periplasm), encoded by CIOKGNMK_01340 or CIOKGNMK_01804 or CIOKGNMK_02784.
- Sodium [extracellular space] <-> Sodium [periplasm]. Sodium transport via diffusion (extracellular to periplasm), encoded by CIOKGNMK_00230 or CIOKGNMK_01340 or CIOKGNMK_01804 or CIOKGNMK_02447 or CIOKGNMK_02784.
- Ammonium [extracellular space] <-> Ammonium [periplasm]. Ammonia transport via diffusion (extracellular to periplasm), encoded by CIOKGNMK_00230 or CIOKGNMK_01340 or CIOKGNMK_01804 or CIOKGNMK_02447 or CIOKGNMK_02784 (can also be spontaneous).
- Nickel [extracellular space] <-> Nickel [periplasm]. Nickel transport via diffusion (extracellular to periplasm), encoded by CIOKGNMK_00230 or CIOKGNMK_01340 or CIOKGNMK_01804 or CIOKGNMK_02447 or CIOKGNMK_02784.
- NMN [extracellular space] <-> NMN [periplasm]. NMN transport via diffusion (extracellular to periplasm), encoded by CIOKGNMK_01340 or CIOKGNMK_01804 or CIOKGNMK_02784.
- Nitrite [extracellular space] <-> Nitrite [periplasm]. Nitrite transport via diffusion (extracellular to periplasm), encoded by CIOKGNMK_00230 or CIOKGNMK_01340 or CIOKGNMK_01804 or CIOKGNMK_02447 or CIOKGNMK_02784.
- Nitrate [extracellular space] <-> Nitrate [periplasm]. Nitrate transport via diffusion (extracellular to periplasm), encoded by CIOKGNMK_00230 or CIOKGNMK_01340 or CIOKGNMK_01804 or CIOKGNMK_02447 or CIOKGNMK_02784.
- Nitric oxide [extracellular space] <-> Nitric oxide [periplasm]. Nitric oxide transport via diffusion (extracellular to periplasm), encoded by CIOKGNMK_01340 or CIOKGNMK_01804 or CIOKGNMK_02784.
- Superoxide anion [extracellular space] <-> Superoxide anion [periplasm]. Superoxide anion transport via diffusion (extracellular to periplasm), encoded by CIOKGNMK_01340 or CIOKGNMK_01804 or CIOKGNMK_02784.
- O2 [extracellular space] <-> O2 [periplasm]. Oxygen transport via diffusion (extracellular to periplasm), encoded by CIOKGNMK_01340 or CIOKGNMK_01804 or CIOKGNMK_02784 (can also be spontaneous).
- Oxaloacetate [extracellular space] <-> Oxaloacetate [periplasm]. Oxaloacetate transport via diffusion extracellular to periplasm (EC 5.3.2.2), encoded by CIOKGNMK_01340 or CIOKGNMK_01804 or CIOKGNMK_02784.
- Octanoate (n-C8:0) [extracellular space] <-> Octanoate (n-C8:0) [periplasm]. Octanoate transport via diffusion (extracellular to periplasm), encoded by CIOKGNMK_00548 or CIOKGNMK_01340 or CIOKGNMK_01804 or CIOKGNMK_02784.
- Ornithine [extracellular space] <-> Ornithine [periplasm]. Ornithine transport via diffusion (extracellular to periplasm), encoded by CIOKGNMK_01340 or CIOKGNMK_01804 or CIOKGNMK_02784.
- Orotate [extracellular space] <-> Orotate [periplasm]. Orotate transport via diffusion (extracellular to periplasm), encoded by CIOKGNMK_01340 or CIOKGNMK_01804 or CIOKGNMK_02784.
- Phenylacetaldehyde [extracellular space] <-> Phenylacetaldehyde [periplasm]. Phenethylacetaldehyde transport via diffusion (extracellular to periplasm), encoded by CIOKGNMK_01340 or CIOKGNMK_01804 or CIOKGNMK_02784.
- Phenethylamine [extracellular space] <-> Phenethylamine [periplasm]. Phenethylamine transport via diffusion (extracellular to periplasm), encoded by CIOKGNMK_01340 or CIOKGNMK_01804 or CIOKGNMK_02784.
- Phosphoenolpyruvate [extracellular space] <-> Phosphoenolpyruvate [periplasm]. Phosphoenolpyruvate transport via diffusion extracellular to periplasm, encoded by CIOKGNMK_01340 or CIOKGNMK_01804 or CIOKGNMK_02784.
- L-Phenylalanine [extracellular space] <-> L-Phenylalanine [periplasm]. L-phenylalanine transport via diffusion (extracellular to periplasm), encoded by CIOKGNMK_01340 or CIOKGNMK_01804 or CIOKGNMK_02784.
- Phosphate [extracellular space] <-> Phosphate [periplasm]. Phosphate transport via diffusion (extracellular to periplasm), encoded by CIOKGNMK_00230 or CIOKGNMK_01340 or CIOKGNMK_01804 or CIOKGNMK_02447 or CIOKGNMK_02784.
- (R)-Pantothenate [extracellular space] <-> (R)-Pantothenate [periplasm]. Pantothenate transport via diffusion (extracellular to periplasm), encoded by CIOKGNMK_01340 or CIOKGNMK_01804 or CIOKGNMK_02784.
- Propionate (n-C3:0) [extracellular space] <-> Propionate (n-C3:0) [periplasm]. Propionate transport via diffusion, encoded by CIOKGNMK_00230 or CIOKGNMK_01340 or CIOKGNMK_01804 or CIOKGNMK_02447 or CIOKGNMK_02784.
- Phenylpropanoate [extracellular space] <-> Phenylpropanoate [periplasm]. 3-phenylpropionate transport via diffusion (extracellular to periplasm), encoded by CIOKGNMK_01340 or CIOKGNMK_01804 or CIOKGNMK_02784.
- Phosphonate [extracellular space] <-> Phosphonate [periplasm]. Phosphonate transport via diffusion (extracellular to periplasm), encoded by CIOKGNMK_01340 or CIOKGNMK_01804 or CIOKGNMK_02784.
- L-Prolinylglycine [extracellular space] <-> L-Prolinylglycine [periplasm]. L-Prolinylglycine transport via diffusion (extracellular to periplasm), encoded by CIOKGNMK_01340 or CIOKGNMK_01804 or CIOKGNMK_02784.
- L-Proline [extracellular space] <-> L-Proline [periplasm]. L-proline transport via diffusion (extracellular to periplasm), encoded by CIOKGNMK_01340 or CIOKGNMK_01804 or CIOKGNMK_02784.
- O-Phospho-L-serine [extracellular space] <-> O-Phospho-L-serine [periplasm]. Phospho-L-serine transport via diffusion (extracellular to periplasm), encoded by CIOKGNMK_01340 or CIOKGNMK_01804 or CIOKGNMK_02784.
- Pseudouridine [extracellular space] <-> Pseudouridine [periplasm]. Pseudouridine transport via diffusion (extracellular to periplasm), encoded by CIOKGNMK_01804 or CIOKGNMK_02784.
- Putrescine [extracellular space] <-> Putrescine [periplasm]. Putrescine transport via diffusion (extracellular to periplasm), encoded by CIOKGNMK_01340 or CIOKGNMK_01804 or CIOKGNMK_02784.
- Pyridoxamine [extracellular space] <-> Pyridoxamine [periplasm]. Pyridoxamine transport via diffusion (extracellular), encoded by CIOKGNMK_01804 or CIOKGNMK_02784.
- Pyridoxine [extracellular space] <-> Pyridoxine [periplasm]. Pyridoxine transport via diffusion (extracellular), encoded by CIOKGNMK_01804 or CIOKGNMK_02784.
- Pyridoxal [extracellular space] <-> Pyridoxal [periplasm]. Pyridoxal transport via diffusion (extracellular), encoded by CIOKGNMK_01804 or CIOKGNMK_02784.
- Pyruvate [extracellular space] <-> Pyruvate [periplasm]. Pyruvate transport via diffusion (extracellular to periplasm), encoded by CIOKGNMK_00230 or CIOKGNMK_01340 or CIOKGNMK_01804 or CIOKGNMK_02447 or CIOKGNMK_02784.
- Quinate [extracellular space] <-> Quinate [periplasm]. Quinate transport via diffusion (extracellular to periplasm), encoded by CIOKGNMK_01804 or CIOKGNMK_02784.
- Alpha-D-Ribose 5-phosphate [extracellular space] <-> Alpha-D-Ribose 5-phosphate [periplasm]. Ribose 5-phosphate transport via diffusion (extracellular to periplasm), encoded by CIOKGNMK_01340 or CIOKGNMK_01804 or CIOKGNMK_02784.
- Raffinose [extracellular space] <-> Raffinose [periplasm]. Raffinose transport transport via diffusion extracellular to periplasm, encoded by CIOKGNMK_01804 or CIOKGNMK_02784.
- D-Ribose [extracellular space] <-> D-Ribose [periplasm]. Ribose transport via diffusion (extracellular to periplasm), encoded by CIOKGNMK_01340 or CIOKGNMK_01804 or CIOKGNMK_02784.
- L-Rhamnose [extracellular space] <-> L-Rhamnose [periplasm]. L-rhamnose transport via diffusion (extracellular to periplasm), encoded by CIOKGNMK_01340 or CIOKGNMK_01804 or CIOKGNMK_02784.
- Salmochelin-SX [extracellular space] <-> Salmochelin-SX [periplasm]. Salmochelin SX via diffusion extracellular to periplasm, encoded by CIOKGNMK_01340 or CIOKGNMK_01804 or CIOKGNMK_02784.
- D-Sorbitol [extracellular space] <-> D-Sorbitol [periplasm]. D-sorbitol transport via diffusion (extracellular to periplasm), encoded by CIOKGNMK_01340 or CIOKGNMK_01804 or CIOKGNMK_02784.
- Selenate [extracellular space] <-> Selenate [periplasm]. Selenate transport via diffusion (extracellular to periplasm), encoded by CIOKGNMK_01804 or CIOKGNMK_02784.
- L-Serine [extracellular space] <-> L-Serine [periplasm]. L-serine transport via diffusion (extracellular to periplasm), encoded by CIOKGNMK_01340 or CIOKGNMK_01804 or CIOKGNMK_02784.
- Shikimate [extracellular space] <-> Shikimate [periplasm]. Shikimate transport via diffusion (extracellular to periplasm), encoded by CIOKGNMK_01340 or CIOKGNMK_01804 or CIOKGNMK_02784.
- Selenite [extracellular space] <-> Selenite [periplasm]. Selenite transport via diffusion (extracellular to periplasm), encoded by CIOKGNMK_01804 or CIOKGNMK_02784.
- Sulfite [extracellular space] <-> Sulfite [periplasm]. Sulfite transport via diffusion (extracellular to periplasm), encoded by CIOKGNMK_00230 or CIOKGNMK_01340 or CIOKGNMK_01804 or CIOKGNMK_02447 or CIOKGNMK_02784.
- Sulfate [extracellular space] <-> Sulfate [periplasm]. Sulfate transport via diffusion (extracellular to periplasm), encoded by CIOKGNMK_00230 or CIOKGNMK_01340 or CIOKGNMK_01804 or CIOKGNMK_02447 or CIOKGNMK_02784.
- Spermidine [extracellular space] <-> Spermidine [periplasm]. Spermidine transport via diffusion (extracellular to periplasm), encoded by CIOKGNMK_01340 or CIOKGNMK_01804 or CIOKGNMK_02784.
- Succinate [extracellular space] <-> Succinate [periplasm]. Succinate transport via diffusion (extracellular to periplasm), encoded by CIOKGNMK_01340 or CIOKGNMK_01804 or CIOKGNMK_02784.
- Sucrose [extracellular space] <-> Sucrose [periplasm]. Sucrose transport transport via diffusion (extracellular to periplasm), encoded by CIOKGNMK_01340 or CIOKGNMK_01804 or CIOKGNMK_02784.
- Sulfoacetate [extracellular space] <-> Sulfoacetate [periplasm]. Sulfoaceate transport via diffusion (extracellular to periplasm), encoded by CIOKGNMK_00230 or CIOKGNMK_01340 or CIOKGNMK_01804 or CIOKGNMK_02447 or CIOKGNMK_02784.
- D-Tagatose [extracellular space] <-> D-Tagatose [periplasm]. D Tagatose transport via diffusion extracellular to periplasm, encoded by CIOKGNMK_01340 or CIOKGNMK_01804 or CIOKGNMK_02784.
- D-tartrate [extracellular space] <-> D-tartrate [periplasm]. D-tartrate transport via diffusion (extracellular to periplasm), encoded by CIOKGNMK_01340 or CIOKGNMK_01804 or CIOKGNMK_02784.
- L-tartrate [extracellular space] <-> L-tartrate [periplasm]. Tartrate transport via diffusion (extracellular to periplasm), encoded by CIOKGNMK_01340 or CIOKGNMK_01804 or CIOKGNMK_02784.
- Taurine [extracellular space] <-> Taurine [periplasm]. Taurine transport via diffusion (extracellular to periplasm), encoded by CIOKGNMK_00230 or CIOKGNMK_01340 or CIOKGNMK_01804 or CIOKGNMK_02447 or CIOKGNMK_02784.
- Thiocyanate [extracellular space] <-> Thiocyanate [periplasm]. Thiocyanate transport via diffusion (extracellular to periplasm), encoded by CIOKGNMK_01340 or CIOKGNMK_01804 or CIOKGNMK_02784.
- Tetrathionate [extracellular space] <-> Tetrathionate [periplasm]. Tetrathionate transport via diffusion extracellular to periplasm, encoded by CIOKGNMK_01340 or CIOKGNMK_01804 or CIOKGNMK_02784.
- Thymidine [extracellular space] <-> Thymidine [periplasm]. Thymidine transport via diffusion (extracellular to periplasm), encoded by CIOKGNMK_01340 or CIOKGNMK_01804 or CIOKGNMK_02784.
- Thiamin [extracellular space] <-> Thiamin [periplasm]. Thiamine transport via diffusion (extracellular to periplasm), encoded by CIOKGNMK_01340 or CIOKGNMK_01804 or CIOKGNMK_02784.
- L-Threonine O-3-phosphate [extracellular space] <-> L-Threonine O-3-phosphate [periplasm]. Phospho-L-threonine transport via diffusion (extracellular to periplasm), encoded by CIOKGNMK_01340 or CIOKGNMK_01804 or CIOKGNMK_02784.
- L-Threonine [extracellular space] <-> L-Threonine [periplasm]. L-threonine transport via diffusion (extracellular to periplasm), encoded by CIOKGNMK_01340 or CIOKGNMK_01804 or CIOKGNMK_02784.
- Thymine [extracellular space] <-> Thymine [periplasm]. Thymine transport via diffusion (extracellular to periplasm), encoded by CIOKGNMK_01340 or CIOKGNMK_01804 or CIOKGNMK_02784.
- Trimethylamine N-oxide [extracellular space] <-> Trimethylamine N-oxide [periplasm]. Trimethylamine N-oxide transport via diffusion (extracellular to periplasm), encoded by CIOKGNMK_01340 or CIOKGNMK_01804 or CIOKGNMK_02784.
- Trimethylamine [extracellular space] <-> Trimethylamine [periplasm]. Trimethylamine transport via diffusion (extracellular to periplasm), encoded by CIOKGNMK_01340 or CIOKGNMK_01804 or CIOKGNMK_02784.
- Trehalose [extracellular space] <-> Trehalose [periplasm]. Trehalose transport via diffusion (extracellular to periplasm), encoded by CIOKGNMK_01340 or CIOKGNMK_01804 or CIOKGNMK_02784.
- L-Tryptophan [extracellular space] <-> L-Tryptophan [periplasm]. L-tryptophan transport via diffusion (extracellular to periplasm), encoded by CIOKGNMK_01340 or CIOKGNMK_01804 or CIOKGNMK_02784.
- Thiosulfate [extracellular space] <-> Thiosulfate [periplasm]. Thiosulfate transport via diffusion (extracellular to periplasm), encoded by CIOKGNMK_00230 or CIOKGNMK_01340 or CIOKGNMK_01804 or CIOKGNMK_02447 or CIOKGNMK_02784.
- Tetracycline [extracellular space] <-> Tetracycline [periplasm]. Tetracycline transport via diffusion (extracellular to periplasm), encoded by CIOKGNMK_01804 or CIOKGNMK_02784.
- Tyramine [extracellular space] <-> Tyramine [periplasm]. Tyramine transport via diffusion (extracellular to periplasm), encoded by CIOKGNMK_01340 or CIOKGNMK_01804 or CIOKGNMK_02784.
- Phosphotyrosine [extracellular space] <-> Phosphotyrosine [periplasm]. Phopho-L-tyrosine transport via diffusion (extracellular to periplasm), encoded by CIOKGNMK_01340 or CIOKGNMK_01804 or CIOKGNMK_02784.
- L-Tyrosine [extracellular space] <-> L-Tyrosine [periplasm]. L-tyrosine transport via diffusion (extracellular to periplasm), encoded by CIOKGNMK_01340 or CIOKGNMK_01804 or CIOKGNMK_02784.
- UDP-N-acetyl-D-glucosamine [extracellular space] <-> UDP-N-acetyl-D-glucosamine [periplasm]. UDP-N-acetyl-D-glucosamine transport via diffusion (extracellular to periplasm), encoded by CIOKGNMK_01340 or CIOKGNMK_01804 or CIOKGNMK_02784.
- UDP-N-acetyl-D-galactosamine [extracellular space] <-> UDP-N-acetyl-D-galactosamine [periplasm]. UDP-N-acetyl-D-galactosamine transport via diffusion (extracellular to periplasm), encoded by CIOKGNMK_01340 or CIOKGNMK_01804 or CIOKGNMK_02784.
- UDPgalactose [extracellular space] <-> UDPgalactose [periplasm]. UDPgalactose transport via diffusion (extracellular to periplasm), encoded by CIOKGNMK_01340 or CIOKGNMK_01804 or CIOKGNMK_02784.
- UDP-D-glucuronate [extracellular space] <-> UDP-D-glucuronate [periplasm]. UDP-D-glucuronate transport via diffusion (extracellular to periplasm), encoded by CIOKGNMK_01340 or CIOKGNMK_01804 or CIOKGNMK_02784.
- UDPglucose [extracellular space] <-> UDPglucose [periplasm]. UDPglucose transport via diffusion (extracellular to periplasm), encoded by CIOKGNMK_01340 or CIOKGNMK_01804 or CIOKGNMK_02784.
- UMP [extracellular space] <-> UMP [periplasm]. UMP transport via diffusion (extracellular to periplasm), encoded by CIOKGNMK_01340 or CIOKGNMK_01804 or CIOKGNMK_02784.
- Urate [extracellular space] <-> Urate [periplasm]. Uric acid transport, encoded by CIOKGNMK_01804 or CIOKGNMK_02784.
- Uracil [extracellular space] <-> Uracil [periplasm]. Uracil transport via diffusion (extracellular to periplasm), encoded by CIOKGNMK_01340 or CIOKGNMK_01804 or CIOKGNMK_02784.
- Urea [extracellular space] <-> Urea [periplasm]. Urea transport via diffusion (extracellular to periplasm), encoded by CIOKGNMK_01340 or CIOKGNMK_01804 or CIOKGNMK_02784.
- L-Valine [extracellular space] <-> L-Valine [periplasm]. L-valine transport via diffusion (extracellular to periplasm), encoded by CIOKGNMK_00230 or CIOKGNMK_01340 or CIOKGNMK_01804 or CIOKGNMK_02447 or CIOKGNMK_02784.
- Xanthine [extracellular space] <-> Xanthine [periplasm]. Xanthine transport via diffusion (extracellular to periplasm), encoded by CIOKGNMK_01340 or CIOKGNMK_01804 or CIOKGNMK_02784.
- Xanthosine 5'-phosphate [extracellular space] <-> Xanthosine 5'-phosphate [periplasm]. XMP transport via diffusion (extracellular to periplasm), encoded by CIOKGNMK_01340 or CIOKGNMK_01804 or CIOKGNMK_02784.
- Xanthosine [extracellular space] <-> Xanthosine [periplasm]. Xanthosine transport via diffusion (extracellular to periplasm), encoded by CIOKGNMK_01340 or CIOKGNMK_01804 or CIOKGNMK_02784.
- L-Xylulose [extracellular space] <-> L-Xylulose [periplasm]. L-xylulose transport via diffusion (extracellular to periplasm), encoded by CIOKGNMK_01340 or CIOKGNMK_01804 or CIOKGNMK_02784.
- D-Xylose [extracellular space] <-> D-Xylose [periplasm]. D-xylose transport via diffusion (extracellular to periplasm), encoded by CIOKGNMK_01340 or CIOKGNMK_01804 or CIOKGNMK_02784.
- Zinc [extracellular space] <-> Zinc [periplasm]. Zinc (Zn+2) transport via diffusion (extracellular to periplasm), encoded by CIOKGNMK_00230 or CIOKGNMK_01340 or CIOKGNMK_01804 or CIOKGNMK_02447 or CIOKGNMK_02784.